Transport, lipid particle in Yarrowia lipolytica CLIB122
Subsystem of blankName (SysBioChalmers/Yarrowia_Multifactor), a genome-scale metabolic model of Yarrowia lipolytica CLIB122. It holds 28 reactions and 8 genes.

reaction | equation | compartment | EC | gene rule | PMID
ergosterol transport | ergosterol [cytoplasm] ⇌ ergosterol [lipid particle] | several | - | - | -
H+ diffusion | H+_p+1 [cytoplasm] ⇌ H+_p+1 [lipid particle] | several | - | - | -
coenzyme A: cytoplasm to LP | CoA [cytoplasm] ⇌ CoA [lipid particle] | several | - | - | -
hexadecanoate (n-C16:0) transport, cytoplasm-lipid particle | palmitate [cytoplasm] ⇌ palmitate [lipid particle] | several | - | - | -
hexadecenoate (n-C16:1) transport, cytoplasm-lipid particle | palmitoleate [cytoplasm] ⇌ palmitoleate [lipid particle] | several | - | - | -
octadecanoate (n-C18:0) transport, cytoplasm-lipid particle | stearate [cytoplasm] ⇌ stearate [lipid particle] | several | - | - | -
octadecenoate (n-C18:1) transport, cytoplasm-lipid particle | oleate [cytoplasm] ⇌ oleate [lipid particle] | several | - | - | -
lauroyl-CoA transport, cytoplasm-lipid particle | lauroyl-CoA [cytoplasm] ⇌ lauroyl-CoA [lipid particle] | several | - | - | -
myristoyl-CoA transport, cytoplasm-lipid particle | myristoyl-CoA [cytoplasm] ⇌ myristoyl-CoA [lipid particle] | several | - | - | -
palmitoyl-CoA transport, cytoplasm-lipid particle | palmitoyl-CoA [cytoplasm] ⇌ palmitoyl-CoA [lipid particle] | several | - | - | -
palmitoleoyl-CoA transport, cytoplasm-lipid particle | palmitoleoyl-CoA [cytoplasm] ⇌ palmitoleoyl-CoA [lipid particle] | several | - | - | -
stearoyl-CoA transport, cytoplasm-lipid particle | stearoyl-CoA [cytoplasm] ⇌ stearoyl-CoA [lipid particle] | several | - | - | -
oleoyl-CoA transport, cytoplasm-lipid particle | oleoyl-CoA [cytoplasm] ⇌ oleoyl-CoA [lipid particle] | several | - | - | -
glycerol 3-phosphate transport, cytoplasm-lipid particle | glycerol 3-phosphate [cytoplasm] ⇌ glycerol 3-phosphate [lipid particle] | several | - | - | -
dihydroxyacetone phosphate transport, cytoplasm-lipid particle | dihydroxyacetone phosphate [cytoplasm] ⇌ dihydroxyacetone phosphate [lipid particle] | several | - | - | -
NADPH transport, cytoplasm-lipid particle | NADPH [cytoplasm] ⇌ NADPH [lipid particle] | several | - | - | -
NADP(+) transport, cytoplasm-lipid particle | NADP(+) [cytoplasm] ⇌ NADP(+) [lipid particle] | several | - | - | -
ATP transport, cytoplasm-lipid particle | ATP [cytoplasm] ⇌ ATP [lipid particle] | several | - | - | -
AMP transport, cytoplasm-lipid particle | AMP [cytoplasm] ⇌ AMP [lipid particle] | several | - | - | -
diphosphate transport, cytoplasm-lipid particle | diphosphate [cytoplasm] ⇌ diphosphate [lipid particle] | several | - | - | -
H2O transport, cytoplasm-lipid particle | H2O [cytoplasm] ⇌ H2O [lipid particle] | several | - | - | -
glycerol transport, lipid particle-cytoplasm | glycerol [lipid particle] ⇌ glycerol [cytoplasm] | several | - | - | -
docosanoyl-CoA transport, lipid particle-cytoplasm | docosanoyl-CoA [lipid particle] ⇌ docosanoyl-CoA [cytoplasm] | several | - | - | -
tetracosanoyl-CoA transport, lipid particle-cytoplasm | tetracosanoyl-CoA [lipid particle] ⇌ tetracosanoyl-CoA [cytoplasm] | several | - | - | -
hexacosanoyl-CoA transport, lipid particle-cytoplasm | hexacosanoyl-CoA [lipid particle] ⇌ hexacosanoyl-CoA [cytoplasm] | several | - | - | -
diglyceride transport, cytoplasm-lipid particle | diglyceride [cytoplasm] ⇌ diglyceride [lipid particle] | several | - | - | -
linoleoyl-CoA transport, cytoplasm-lipid particle | linoleoyl-CoA [cytoplasm] ⇌ linoleoyl-CoA [lipid particle] | several | - | - | -
octadecenoate (n-C18:1) transport | linoleate [cytoplasm] ⇌ linoleate [lipid particle] | several | - | YALI0F09603g or YALI0D25630g or YALI0E07787g or YALI0A16379g or YALI0E15818g or YALI0D02167g or YALI0A15147g or YALI0E07766g | -